Biotin metabolism in Staphylococcus lugdunensis (strain N920143)
Subsystem of Path2Models BMID000000142318, a genome-scale metabolic model of Staphylococcus lugdunensis (strain N920143). It holds 11 reactions and 10 genes.
The model assigns no subsystems; reactions are grouped by the KEGG pathway of their KEGG reaction, so a group may be only a fragment of its pathway. Arrows are two-way because the pipeline did not curate directions.

1. Biotinyl-5'-AMP:apo-[carboxylase] ligase (AMP-forming), EC 6.3.4.10, 6.3.4.11, 6.3.4.15, 6.3.4.9
   H(+) + AMP + Holo-[carboxylase] <=> biotinyl-5'-AMP + Apo-[carboxylase]  (intracellular)
   Genes: SLUG_14470
   KEGG R05145

2. biotin:CoA ligase (AMP-forming), EC 6.2.1.11, 6.3.4.10, 6.3.4.11, 6.3.4.15, 6.3.4.9
   H(+) + ATP + biotin <=> diphosphate(3-) + biotinyl-5'-AMP  (intracellular)
   Genes: SLUG_14470
   KEGG R01074

3. dethiobiotin:sulfur sulfurtransferase, EC 2.8.1.6
   2 H(+) + dethiobiotin(1-) + 2 S-adenosyl-L-methionine + 2 e(-) + a sulfur acceptor <=> biotin + 2 5'-deoxyadenosine + 2 L-methionine zwitterion  (intracellular)
   Genes: SLUG_12400
   KEGG R01078

4. 3-hydroxyglutaryl-[acp]-methyl-ester:NADP+ oxidoreductase, EC 1.1.1.100
   H(+) + NADPH + 3-Ketoglutaryl-[acp] methyl ester <=> NADP(+) + 3-Hydroxyglutaryl-[acp] methyl ester  (intracellular)
   Genes: SLUG_02150 or SLUG_02180 or SLUG_03460 or SLUG_16160 or SLUG_16720
   KEGG R10116

5. 3-hydroxyglutaryl-[acp]-methyl-ester hydro-lyase, EC 4.2.1.59
   H2O + Enoylglutaryl-[acp] methyl ester <=> 3-Hydroxyglutaryl-[acp] methyl ester  (intracellular)
   Genes: SLUG_09670
   KEGG R10117

6. glutaryl-[acp]-methyl-ester:NADP+ oxidoreductase, EC 1.3.1.10
   H(+) + NADPH + Enoylglutaryl-[acp] methyl ester <=> NADP(+) + Glutaryl-[acp] methyl ester  (intracellular)
   Genes: SLUG_18520
   KEGG R10118

7. glutaryl-[acp]-methyl-ester:malonyl-[acyl-carrier protein] C-acyltransferase (decarboxylating), EC 2.3.1.179, 2.3.1.41
   CO(2) + holo-[acyl-carrier protein] + 3-Ketopimeloyl-[acp] methyl ester <=> carboxyacetyl-[acyl-carrier protein] + Glutaryl-[acp] methyl ester  (intracellular)
   Genes: SLUG_18750
   KEGG R10119

8. malonyl-[acyl-carrier protein]-methyl-ester:malonyl-[acyl-carrier protein] C-acyltransferase, EC 2.3.1.179, 2.3.1.41
   CO(2) + holo-[acyl-carrier protein] + 3-Ketoglutaryl-[acp] methyl ester <=> carboxyacetyl-[acyl-carrier protein] + Malonyl-[acp] methyl ester  (intracellular)
   Genes: SLUG_18750
   KEGG R10115

9. 3-hydroxypimeloyl-[acp]-methyl-ester:NADP+ oxidoreductase, EC 1.1.1.100
   H(+) + NADPH + 3-Ketopimeloyl-[acp] methyl ester <=> NADP(+) + 3-Hydroxypimeloyl-[acp] methyl ester  (intracellular)
   Genes: SLUG_02150 or SLUG_02180 or SLUG_03460 or SLUG_16160 or SLUG_16720
   KEGG R10120

10. 3-hydroxypimeloyl-[acp]-methyl-ester hydro-lyase, EC 4.2.1.59
   H2O + Enoylpimeloyl-[acp] methyl ester <=> 3-Hydroxypimeloyl-[acp] methyl ester  (intracellular)
   Genes: SLUG_09670
   KEGG R10121

11. pimelyl-[acyl-carrier protein]-methyl-ester:NADP+ oxidoreductase, EC 1.3.1.10
   H(+) + NADPH + Enoylpimeloyl-[acp] methyl ester <=> Pimelyl-[acyl-carrier protein] methyl ester + NADP(+)  (intracellular)
   Genes: SLUG_18520
   KEGG R10122